Purine synthesis in Bacillus cereus BAG4X12 1
Subsystem of AGORA2 Bacillus cereus BAG4X12 1, a genome-scale metabolic model of Bacillus cereus BAG4X12 1, version 2.01. It holds 11 reactions and 12 genes.

- N6-(1,2-Dicarboxyethyl)-AMP <=> AMP + Fumarate in the cytosol. adenylsuccinate lyase (EC 4.3.2.2), encoded by (WP_000625682.1 or IE9_RS00775) or (IE9_RS00775 or WP_000625682.1).
- (S)-2-[5-Amino-1-(5-phospho-D-ribosyl)imidazole-4-carboxamido]succinate <=> 5-Amino-1-(5-Phospho-D-ribosyl)imidazole-4-carboxamide + Fumarate in the cytosol. adenylosuccinate lyase (EC 4.3.2.2), encoded by (WP_000625682.1 or IE9_RS00775) or (WP_000625682.1 or IE9_RS00775).
- 10-Formyltetrahydrofolate + 5-Amino-1-(5-Phospho-D-ribosyl)imidazole-4-carboxamide <=> 5-Formamido-1-(5-phospho-D-ribosyl)imidazole-4-carboxamide + 5,6,7,8-Tetrahydrofolate in the cytosol. Phosphoribosylaminoimidazolecarboxamide Formyltransferase (EC 2.1.2.3), encoded by 1053186.3.131_12.peg.
- Water + IMP <=> 5-Formamido-1-(5-phospho-D-ribosyl)imidazole-4-carboxamide in the cytosol. IMP Cyclohydrolase (EC 2.1.2.3, 3.5.4.10), encoded by 1053186.3.131_12.peg.
- L-glutamine + Water + 5-Phospho-alpha-D-ribose 1-diphosphate => L-glutamate + Diphosphate + 5-Phospho-beta-D-ribosylamine in the cytosol. Glutamine Phosphoribosyldiphosphate Amidotransferase (EC 2.4.2.14), encoded by 1053186.3.128.peg.
- ATP + Glycine + 5-Phospho-beta-D-ribosylamine => ADP + N1-(5-Phospho-D-ribosyl)glycinamide + proton + hydrogenphosphate in the cytosol. phosphoribosylglycinamide synthetase (EC 6.3.4.13), encoded by 1053186.3.132.peg.
- 10-Formyltetrahydrofolate + N1-(5-Phospho-D-ribosyl)glycinamide => N2-Formyl-N1-(5-phospho-D-ribosyl)glycinamide + proton + 5,6,7,8-Tetrahydrofolate in the cytosol. phosphoribosylglycinamide formyltransferase, irreversible (EC 2.1.2.2), encoded by 1053186.3.130_3.peg.
- ATP + N2-Formyl-N1-(5-phospho-D-ribosyl)glycinamide + L-glutamine + Water => ADP + 2-(Formamido)-N1-(5-phospho-D-ribosyl)acetamidine + L-glutamate + proton + hydrogenphosphate in the cytosol. Phosphoribosylformylglycinamidine Synthase (EC 6.3.5.3), encoded by 1053186.3.125_7.peg or 1053186.3.126_6.peg or 1053186.3.127_5.peg.
- ATP + 2-(Formamido)-N1-(5-phospho-D-ribosyl)acetamidine => ADP + 5-amino-1-(5-phospho-D-ribosyl)imidazole + 2 proton + hydrogenphosphate in the cytosol. phosphoribosylaminoimidazole synthase (EC 6.3.3.1), encoded by 1053186.3.129_8.peg.
- 5-amino-1-(5-phospho-D-ribosyl)imidazole + ATP + Bicarbonate => 5-amino-1-(5-phospho-D-ribosyl)imidazole-4-carboxylate + ADP + proton + hydrogenphosphate in the cytosol. Phosphoribosylaminoimidazole carboxylase (EC 4.1.1.21), encoded by 1053186.3.122_9.peg.
- 5-amino-1-(5-phospho-D-ribosyl)imidazole-4-carboxylate + L-aspartate + ATP => (S)-2-[5-Amino-1-(5-phospho-D-ribosyl)imidazole-4-carboxamido]succinate + ADP + proton + hydrogenphosphate in the cytosol. phosphoribosylaminoimidazolesuccinocarboxamide synthase (EC 6.3.2.6), encoded by 1053186.3.124_10.peg.

Genes: WP_000625682.1, IE9_RS00775, 1053186.3.131_12.peg, 1053186.3.122_9.peg, 1053186.3.130_3.peg, 1053186.3.128.peg, 1053186.3.132.peg, 1053186.3.129_8.peg, 1053186.3.124_10.peg, 1053186.3.125_7.peg, 1053186.3.126_6.peg, 1053186.3.127_5.peg